One subsystem of AGORA 1.03 Streptococcus vestibularis F0396, a genome-scale metabolic model of Streptococcus vestibularis F0396: 5 reactions and 7 genes.

1. acetolactate decarboxylase, EC 4.1.1.5
   (S)-2-Acetolactate + H+ -> (R)-Acetoin + CO2  (cytosol)
   Genes: g.3655.peg.1948

2. acetoin dehydrogenase, EC 1.1.1.303
   (R)-Acetoin + NAD+ -> Diacetyl + H+ + NADH  (cytosol)
   Genes: g.3655.peg.1430

3. acetoin dehydrogenase complex
   (R)-Acetoin + CoA + NAD+ <-> acetaldehyde + Acetyl-CoA + H+ + NADH  (cytosol)
   Genes: g.3655.peg.1031 and g.3655.peg.1728 and g.3655.peg.1827 and g.3655.peg.1850

4. R R butanediol dehydrogenase, EC 1.1.1.4
   R R 2 3 Butanediol + NAD+ <-> (R)-Acetoin + H+ + NADH  (cytosol)
   Genes: g.3655.peg.1430

5. acyl-CoA dehydrogenase (butanoyl-CoA), EC 1.3.1.44, 1.3.1.9, 1.3.99.2
   crotonoyl-CoA(4-) + H+ + NADH <-> Butanoyl-CoA + NAD+  (cytosol)
   Genes: g.3655.peg.349

Genes: g.3655.peg.1948, g.3655.peg.349, g.3655.peg.1430, g.3655.peg.1031, g.3655.peg.1728, g.3655.peg.1827, g.3655.peg.1850

Subsystem: Butanoate metabolism